Transport, Outer Membrane in an organism or community that the file does not name
Subsystem of GCF_902166105.1 (pascalaldo/bigg_models_data), a genome-scale metabolic model of an organism or community that the file does not name. It holds 12 reactions.
The model file names no subsystems; reactions are grouped by the subsystem or pathway that their identifiers have in BiGG, VMH, KEGG or MetaCyc, so a group may be only a fragment of its pathway.

reaction | equation | compartment | EC | gene rule | PMID
COt_1: Co transport via diffusion (extracellular to periplasm) | Carbon monoxide [extracellular space] ⇌ Carbon monoxide [periplasm] | several | - | none (spontaneous) | -
Boundary reactions, extracellular space, both ways: (2R,4S)-2-methyl-2,3,3,4-tetrahydroxytetrahydrofuran; Beta alanylL alanine; Beta alanyl beta alanine; Beta alanylL glycine; Beta alanylL leucine; Beta Alaninamide; L-Carnosine; Guanine.
Boundary reactions, periplasm, both ways: Flavin adenine dinucleotide oxidized; FMN C17H19N4O9P; 3 Hydroxy 4Z decenic acid.